One subsystem of YH_bin_32_pep (JianfengLiu1/Biohydrogen_GEMs_iMeta), a genome-scale metabolic model of an organism or community that the file does not name: 39 reactions and 41 genes.
The model file names no subsystems; reactions are grouped by the subsystem or pathway that their identifiers have in BiGG, VMH, KEGG or MetaCyc, so a group may be only a fragment of its pathway.

- 3-Hydroxypropanal + H+ + NADPH <-> 1,3-Propanediol + NADP+ in the cytosol. 1,3-propanediol dehydrogenase, encoded by YH_bin_32_GM001965.
- Acetoacetate + Acetyl-CoA -> Acetoacetyl-CoA + Acetate in the cytosol. Acetyl-CoA:acetoacetyl-CoA transferase (EC 2.8.3.8, 2.8.3.9), encoded by YH_bin_32_GM001972 and YH_bin_32_GM001973.
- Methanol + NAD+ <-> Formaldehyde + H+ + NADH in the cytosol. Alcohol dehydrogenase (methanol) (EC 1.1.1.244), encoded by YH_bin_32_GM001334.
- Acetyl-CoA + Butyrate (n-C4:0) -> Acetate + Butanoyl-CoA in the cytosol. Acetyl-CoA:butyrate-CoA transferase (EC 2.8.3.8), encoded by YH_bin_32_GM001973 or (YH_bin_32_GM001972 and YH_bin_32_GM001973).
- Cyclic diguanosine monophosphate + H2O -> 5-Phosphoguanylyl(3->5)guanosine + H+ in the cytosol. 3,5-cyclic-nucleotide phosphodiesterase, encoded by YH_bin_32_GM000226 or YH_bin_32_GM002228 or YH_bin_32_GM002454.
- Glycerol 3-phosphate + NADP+ <-> Dihydroxyacetone phosphate + H+ + NADPH in the cytosol. Glycerol-3-phosphate dehydrogenase (NADP) (EC 1.1.1.94), encoded by YH_bin_32_GM001274.
- D-Tagatose 1,6-biphosphate <-> Dihydroxyacetone phosphate + Glyceraldehyde 3-phosphate in the cytosol. Tagatose-bisphosphate aldolase (EC 4.1.2.40), no gene assigned.
- D-Glucosamine 6-phosphate + H2O -> D-Fructose 6-phosphate + Ammonium in the cytosol. Glucosamine-6-phosphate deaminase (EC 3.5.99.6), encoded by YH_bin_32_GM000158.
- D-Mannose 6-phosphate <-> D-Fructose 6-phosphate in the cytosol. Mannose-6-phosphate isomerase (EC 5.3.1.8), encoded by YH_bin_32_GM000780 or YH_bin_32_GM001922 or YH_bin_32_GM002242.
- Glycolate + Menaquinone 8 -> Glyoxylate + Menaquinol 8 in the cytosol. Glycolate oxidase, encoded by YH_bin_32_GM001706 and YH_bin_32_GM001707.
- L-Glutamate + Glyoxylate -> 2-Oxoglutarate + Glycine in the cytosol. Glycine transaminase (EC 2.6.1.4, 2.6.1.44), encoded by YH_bin_32_GM001103.
- ATP + D-Mannose -> ADP + H+ + D-Mannose 6-phosphate in the cytosol. Hexokinase (D-mannose:ATP) (EC 2.7.1.1, 2.7.1.7), encoded by YH_bin_32_GM001892.
- D-Mannose 1-phosphate <-> D-Mannose 6-phosphate in the cytosol. Phosphomannomutase (EC 5.4.2.8), encoded by YH_bin_32_GM000035 or YH_bin_32_GM000159 or YH_bin_32_GM002242.
- H2O + L-Lactaldehyde + NAD+ -> 2 H+ + L-Lactate + NADH in the cytosol. Lactaldehyde dehydrogenase (EC 1.2.1.22), encoded by YH_bin_32_GM000651.
- H+ + L-Lactaldehyde + NADH <-> (S)-Propane-1,2-diol + NAD+ in the cytosol. Lacaldehyde reductase (S-propane-1,2-diol forming) (EC 1.1.1.77), encoded by YH_bin_32_GM000651.
- 2-Oxobutanoate + CoA -> Formate + Propanoyl-CoA in the cytosol. 2-Oxobutanoate formate lyase (EC 2.3.1.54), encoded by YH_bin_32_GM000614.
- Propanoyl-CoA + Succinate -> Propionate (n-C3:0) + Succinyl-CoA in the cytosol. Propanoyl-CoA: succinate CoA-transferase (EC 2.8.3.1), encoded by YH_bin_32_GM001362.
- ADP + Propanoyl phosphate <-> ATP + Propionate (n-C3:0) in the cytosol. Propionate kinase (EC 2.7.2.15), encoded by YH_bin_32_GM002375.
- Succinyl-CoA -> (R)-Methylmalonyl-CoA in the cytosol. Methylmalonyl-CoA mutase (EC 5.4.99.2), encoded by YH_bin_32_GM001537 and YH_bin_32_GM001538.
- (R)-Methylmalonyl-CoA <-> (S)-Methylmalonyl-CoA in the cytosol. Methylmalonyl-CoA epimerase (EC 5.1.99.1), no gene assigned.
- H+ + (S)-Methylmalonyl-CoA -> CO2 + Propanoyl-CoA in the cytosol. Methylmalonyl-CoA decarboxylase (EC 4.1.1.41, 4.1.1.9), no gene assigned.
- Phosphate + Propanoyl-CoA -> CoA + Propanoyl phosphate in the cytosol. Phosphate acetyltransferase (EC 2.3.1.222, 2.3.1.8), encoded by YH_bin_32_GM002376.
- 3-Methylbutanoic acid + Succinyl-CoA <-> Isovaleryl-CoA + Succinate in the cytosol. 3-oxoacid CoA-transferase (Succinyl-CoA: 3-methylbutanoate), encoded by YH_bin_32_GM000581.
- ATP + D-Tagatose 6-phosphate -> ADP + H+ + D-Tagatose 1,6-biphosphate in the cytosol. Phosphofructokinase (EC 2.7.1.11, 2.7.1.144, 2.7.1.56), encoded by YH_bin_32_GM001586.
- 6 H2O + Myo-Inositol hexakisphosphate -> Myo-Inositol + 6 Phosphate in the periplasm. Phytase (periplasm), no gene assigned.
- Alpha-D-Ribose 1-phosphate <-> Alpha-D-Ribose 5-phosphate in the cytosol. Phosphopentomutase (EC 5.4.2.2, 5.4.2.7), encoded by YH_bin_32_GM000035 or YH_bin_32_GM000159 or YH_bin_32_GM001626.
- 2-Deoxy-D-ribose 1-phosphate <-> 2-Deoxy-D-ribose 5-phosphate in the cytosol. Phosphopentomutase 2 (deoxyribose) (EC 5.4.2.7), encoded by YH_bin_32_GM001626.
- 2-Deoxy-D-ribose 5-phosphate -> Acetaldehyde + Glyceraldehyde 3-phosphate in the cytosol. Deoxyribose-phosphate aldolase (EC 4.1.2.4), encoded by YH_bin_32_GM001782.
- Acetaldehyde + H2O + NAD+ -> Acetate + 2 H+ + NADH in the cytosol. Aldehyde dehydrogenase (acetaldehyde, NAD) (EC 1.2.1.3, 1.2.1.5), encoded by YH_bin_32_GM000651.
- Acetaldehyde + H2O + NADP+ -> Acetate + 2 H+ + NADPH in the cytosol. Aldehyde dehydrogenase (acetaldehyde, NADP) (EC 1.2.1.-, 1.2.1.4, 1.2.1.5), encoded by YH_bin_32_GM001965.
- UDPglucose <-> UDPgalactose in the cytosol. UDPglucose 4-epimerase (EC 5.1.3.2), encoded by YH_bin_32_GM000206 or YH_bin_32_GM000352.
- Alpha-D-Galactose 1-phosphate + UDPglucose <-> D-Glucose 1-phosphate + UDPgalactose in the cytosol. UDPglucose--hexose-1-phosphate uridylyltransferase (EC 2.7.7.12), encoded by YH_bin_32_GM001696.
- D-Glucose 1-phosphate <-> D-Glucose 6-phosphate in the cytosol. Phosphoglucomutase (EC 5.4.2.2, 5.4.2.5, 5.4.2.8), encoded by YH_bin_32_GM000035 or YH_bin_32_GM000159 or YH_bin_32_GM000889 or YH_bin_32_GM001876 or YH_bin_32_GM002167.
- D-Glucose 6-phosphate + UDPglucose -> H+ + Alpha,alpha'-Trehalose 6-phosphate + UDP in the cytosol. Alpha,alpha-trehalose-phosphate synthase (UDP-forming) (EC 2.4.1.15), encoded by YH_bin_32_GM001874.
- H2O + Alpha,alpha'-Trehalose 6-phosphate -> Phosphate + Trehalose in the cytosol. Trehalose-phosphatase (EC 3.1.3.12), encoded by YH_bin_32_GM001874.
- Phosphate + Trehalose -> D-Glucose 1-phosphate + D-Glucose in the cytosol. TREP, encoded by YH_bin_32_GM001875.
- FAD + Pentanoyl-CoA <-> FADH2 + Pent-2-enoyl-CoA in the cytosol. Acyl-CoA dehydrogenase (pentanoyl-CoA), encoded by YH_bin_32_GM001243 or YH_bin_32_GM001359 or YH_bin_32_GM001514.
- ATP + CoA + Phenylacetic acid -> AMP + Phenylacetyl-CoA + Diphosphate in the cytosol. Phenylacetate-CoA ligase (EC 6.2.1.30), encoded by YH_bin_32_GM002346.
- H2O + Phenylacetyl-CoA -> CoA + H+ + Phenylacetic acid in the cytosol. Phenylacetyl-CoA thioesterase, no gene assigned.

Subsystem: Alternate Carbon Metabolism